One subsystem of Lactobacillus plantarum strain P22 (Tjmoutinho/Lactobacillus), a genome-scale metabolic model of Lactiplantibacillus plantarum: 3 reactions and 2 genes.
The model file names no subsystems; reactions are grouped by the subsystem or pathway that their identifiers have in BiGG, VMH, KEGG or MetaCyc, so a group may be only a fragment of its pathway.

1. rxn03366, EC 1.2.1.-
   H2O + NADP + 5-(2'-Formylethyl)-4,6-dihydroxypicolinate <-> NADPH + 2 H+ + 5-(2'-Carboxyethyl)-4,6-dihydroxypicolinate  (cytosol)
   Genes: 1590_._325_._peg_._2929

2. rxn03365, EC 1.2.1.-
   H2O + NAD + 5-(2'-Formylethyl)-4,6-dihydroxypicolinate <-> NADH + 2 H+ + 5-(2'-Carboxyethyl)-4,6-dihydroxypicolinate  (cytosol)
   Genes: 1590_._325_._peg_._2929

3. Indole-3-acetamide amidohydrolase, EC 3.5.1.4
   H2O + Indole-3-acetamide -> NH3 + Indoleacetate  (cytosol)
   Genes: 1590_._325_._peg_._1432

Genes: 1590_._325_._peg_._2929, 1590_._325_._peg_._1432

Subsystem: Tryptophan metabolism